alpha_day_rs (Subasree514/Flux_Simulations): ascorbate glutathione cycle
Organism: an organism or community that the file does not name
5 reactions.

- 2 GSH + L-DEHYDRO-ASCORBATE → L-Ascorbate + OXIDIZED-GLUTATHIONE in the mitochondrion. 1.8.5.1-RXN:Glutathione dehydrogenase (ascorbate), no gene assigned.
- 2 GSH + L-DEHYDRO-ASCORBATE → L-Ascorbate + OXIDIZED-GLUTATHIONE in the plastid. 1.8.5.1-RXN:Glutathione dehydrogenase (ascorbate), no gene assigned.
- 2 L-Ascorbate + HYDROGEN-PEROXIDE → 2 monodehydroascorbate radical + 2 H2O in the plastid. RXN-3521:NIL (EC 1.11.1.11), no gene assigned.
- 2 monodehydroascorbate radical + NADPH + H+ → 2 L-Ascorbate + NADP in the plastid. RXN-3522:NIL (EC 1.6.5.4), no gene assigned.
- 2 monodehydroascorbate radical → L-Ascorbate + L-DEHYDRO-ASCORBATE in the plastid. RXN-3523:NIL, no gene assigned.